Methane metabolism in Borreliella bavariensis
Subsystem of 664662.50 (emmamglass/PATHGENN), a genome-scale metabolic model of Borreliella bavariensis. It holds 3 reactions and 3 genes.
The model file names no subsystems; reactions are grouped by the subsystem or pathway that their identifiers have in BiGG, VMH, KEGG or MetaCyc, so a group may be only a fragment of its pathway.
The model names genes by KEGG entries, such as bga:BG0453. These are probably homologs, not this organism's own genes.

reaction | equation | compartment | EC | gene rule | PMID
rxn31335_c: Fructose-Bisphosphate Aldolase, Putative | Glyceraldehyde3-phosphate + Glycerone-phosphate <-> D-fructose-1,6-bisphosphate | cytosol | 4.1.2.13 | bga:BG0453 | -
rxn34257_c: Phosphofructokinase | ATP + D-fructose-6-phosphate <-> ADP + H+ + D-fructose-1,6-bisphosphate | cytosol | 2.7.1.11 | bga:BG0749 | -
rxn15964_c: 5,10-methylenetetrahydromethanopterin:glycine hydroxymethyltransferase | H4MPT + L-Serine <-> 5,10-Methylenetetrahydromethanopterin + H2O + Glycine | cytosol | 2.1.2.-, 2.1.2.1 | bga:BG0614 | -